Path2Models BMID000000142480: Carbon fixation pathways in prokaryotes
Organism: Ruminococcus bromii L2-63
18 reactions and 22 genes.
The model assigns no subsystems; reactions are grouped by the KEGG pathway of their KEGG reaction, so a group may be only a fragment of its pathway. Arrows are two-way because the pipeline did not curate directions.

1. (S)-malate hydro-lyase (fumarate-forming), EC 4.2.1.2
   H2O + fumarate(2-) <-> (S)-malate  (intracellular)
   Genes: RBR_06460

2. isocitrate hydro-lyase (cis-aconitate-forming), EC 4.2.1.3
   H2O + cis-aconitate(3-) <-> isocitrate(3-)  (intracellular)
   Genes: RBR_13590

3. Isocitrate:NADP+ oxidoreductase (decarboxylating), EC 1.1.1.42
   CO(2) + 2-oxoglutarate + NADPH <-> NADP(+) + isocitrate(3-)  (intracellular)
   Genes: RBR_13580

4. 5,10-methylenetetrahydrofolate:NADP+ oxidoreductase, EC 1.5.1.5
   (6R)-5,10-methylenetetrahydrofolate + NADP(+) <-> (6R)-5,10-methenyltetrahydrofolate + NADPH  (intracellular)
   Genes: RBR_14380

5. 5,10-Methenyltetrahydrofolate 5-hydrolase (decyclizing), EC 3.5.4.9, 6.3.4.3
   H2O + (6R)-5,10-methenyltetrahydrofolate <-> H(+) + 10-formyltetrahydrofolate(2-)  (intracellular)
   Genes: RBR_14380

6. Formate:tetrahydrofolate ligase (ADP-forming), EC 3.5.4.9, 6.3.4.3
   ATP + formate + (6S)-5,6,7,8-tetrahydrofolate <-> 10-formyltetrahydrofolate(2-) + ADP + phosphate  (intracellular)
   Genes: RBR_16050 or RBR_16720 or RBR_16740

7. citrate hydro-lyase (cis-aconitate-forming), EC 4.2.1.3, 4.2.1.4
   H2O + cis-aconitate(3-) <-> citrate  (intracellular)
   Genes: RBR_13590

8. acetyl-CoA:oxaloacetate C-acetyltransferase [(pro-S)-carboxymethyl-forming, ADP-phosphorylating], EC 2.3.3.8, 4.1.3.6
   CoA + citrate + ATP <-> acetyl-CoA(4-) + oxaloacetate + ADP + phosphate  (intracellular)
   Genes: RBR_04920

9. Acetate:CoA ligase (AMP-forming), EC 6.2.1.1
   diphosphate(3-) + AMP + acetyl-CoA(4-) <-> CoA + acetate + ATP  (intracellular)
   Genes: RBR_06300

10. ATP:acetate phosphotransferase, EC 2.7.2.1, 2.7.2.15
   acetyl phosphate(2-) + ADP <-> acetate + ATP  (intracellular)
   Genes: RBR_03910

11. acetyl-CoA:phosphate acetyltransferase, EC 2.3.1.8
   CoA + acetyl phosphate(2-) <-> acetyl-CoA(4-) + phosphate  (intracellular)
   Genes: RBR_01900

12. Acetyl-CoA:carbon-dioxide ligase (ADP-forming), EC 6.4.1.2
   H(+) + malonyl-CoA(5-) + ADP + phosphate <-> acetyl-CoA(4-) + ATP + bicarbonate  (intracellular)
   Genes: RBR_01630 or RBR_01650 or RBR_01660 or RBR_01670

13. Pyruvate:carbon-dioxide ligase (ADP-forming), EC 6.4.1.1
   pyruvate + ATP + bicarbonate <-> H(+) + oxaloacetate + ADP + phosphate  (intracellular)
   Genes: RBR_10820 or RBR_18610

14. phosphate:oxaloacetate carboxy-lyase (adding phosphate;phosphoenolpyruvate-forming), EC 4.1.1.31
   H(+) + oxaloacetate + phosphate <-> CO(2) + H2O + phosphoenolpyruvate  (intracellular)
   Genes: RBR_01860

15. pyruvate:ferredoxin 2-oxidoreductase (CoA-acetylating), EC 1.2.7.-, 1.2.7.1
   H(+) + CO(2) + reduced ferredoxin + acetyl-CoA(4-) <-> CoA + oxidized ferredoxin + pyruvate  (intracellular)
   Genes: RBR_07260

16. ATP:pyruvate,phosphate phosphotransferase, EC 2.7.9.1
   pyruvate + ATP + phosphate <-> H(+) + diphosphate(3-) + AMP + phosphoenolpyruvate  (intracellular)
   Genes: RBR_04040

17. ATP:pyruvate,water phosphotransferase, EC 2.7.9.2
   H2O + pyruvate + ATP <-> 2 H(+) + AMP + phosphoenolpyruvate + phosphate  (intracellular)
   Genes: RBR_08310

18. 5-methyltetrahydrofolate:NAD+ oxidoreductase, EC 1.5.1.20
   H(+) + NADH(2-) + (6R)-5,10-methylenetetrahydrofolate <-> 5-methyltetrahydrofolate(2-) + NAD(+)  (intracellular)
   Genes: RBR_07170